One subsystem of AGORA2 Salmonella enterica subsp enterica serovar Typhimurium str UK 1, a genome-scale metabolic model of Salmonella enterica subsp enterica serovar Typhimurium str UK 1, version 2.01: 23 reactions and 17 genes.

1. oxidoreductase, EC 1.14.13.-
   2-Octaprenyl-3-methyl-6-methoxy-1,4-benzoquinone + NADPH + O2 => H2O + NADP+ + 2-Octaprenyl-3-methyl-5-hydroxy-6-methoxy-1,4-benzoquinone  (cytosol)
   Genes: 990282.4.712_16.peg

2. 3-demethylubiquinone-9 3-o-methyltransferase, EC 2.1.1.64
   S-Adenosyl-L-methionine + 2-Octaprenyl-3-methyl-5-hydroxy-6-methoxy-1,4-benzoquinone <=> S-Adenosyl-L-homocysteine + Ubiquinone-8  (cytosol)
   Genes: 990282.4.2411_11.peg or 990282.4.2411_11.peg

3. S-adenosylmethione:2-demthylmenaquinone methyltransferase (menaquinone 8)
   2-Demethylmenaquinone 8 + S-Adenosyl-L-methionine <=> S-Adenosyl-L-homocysteine + H+ + Menaquinone 8  (cytosol)
   Genes: 990282.4.4137.peg

4. S-adenosylmethione:2-demthylmenaquinole methyltransferase (menaquinone 8), EC 2.1.1.163
   2-Demethylmenaquinol 8 + S-Adenosyl-L-methionine => S-Adenosyl-L-homocysteine + H+ + Menaquinol 8  (cytosol)

5. Chorismate pyruvate lyase, EC 4.1.3.40
   chorismate => 4-hydroxybenzoate + Pyruvate  (cytosol)
   Genes: 990282.4.4403_1.peg

6. Hydroxybenzoate octaprenyltransferase, EC 2.5.1.39
   4-hydroxybenzoate + all-trans-Octaprenyl diphosphate => 3-Octaprenyl-4-hydroxybenzoate + Diphosphate  (cytosol)
   Genes: 990282.4.4404_4.peg

7. Octaprenyl-hydroxybenzoate decarboxylase, EC 4.1.1.-
   3-Octaprenyl-4-hydroxybenzoate + H+ => 2-Octaprenylphenol + CO2  (cytosol)
   Genes: 990282.4.4145_6.peg

8. 2-Octaprenylphenol hydroxylase (anaerobic)
   2-Octaprenylphenol + 2 ATP + 3 H2O + NAD+ => 2-Octaprenyl-6-hydroxyphenol + 2 ADP + 3 H+ + NADH + 2 phosphate  (cytosol)

9. 2-octaprenyl-6-hydroxyphenol methylase, EC 2.1.1.222, 2.1.1.64
   2-Octaprenyl-6-hydroxyphenol + S-Adenosyl-L-methionine => 2-Octaprenyl-6-methoxyphenol + S-Adenosyl-L-homocysteine + H+  (cytosol)
   Genes: 990282.4.2411_11.peg or 990282.4.2411_11.peg

10. 2-octaprenyl-6-methoxyphenol hydroxylase, EC 1.14.13.-
   2-Octaprenyl-6-methoxyphenol + O2 => 2-Octaprenyl-6-methoxy-1,4-benzoquinone + H2O  (cytosol)
   Genes: 990282.4.3193.peg

11. 2-octaprenyl-6-methoxyphenol hydroxylase (anaerobic), EC 1.14.13.-
   2-Octaprenyl-6-methoxyphenol + 2 ATP + 3 H2O + NAD+ => 2-Octaprenyl-6-methoxy-1,4-benzoquinol + 2 ADP + 3 H+ + NADH + 2 phosphate  (cytosol)

12. 2-Octaprenyl-6-methoxy-benzoquinol methylase, EC 2.1.1.201
   2-Octaprenyl-6-methoxy-1,4-benzoquinol + S-Adenosyl-L-methionine => 2-Octaprenyl-3-methyl-6-methoxy- 1,4-benzoquinol + S-Adenosyl-L-homocysteine + H+  (cytosol)

13. 2-Octaprenyl-3-methyl-6-methoxy-1,4-benzoquinol hydroxylase (anaerobic), EC 1.14.13.-
   2-Octaprenyl-3-methyl-6-methoxy- 1,4-benzoquinol + 2 ATP + 3 H2O + NAD+ => 2-Octaprenyl-3-methyl-5-hydroxy-6-methoxy-1,4-benzoquinol + 2 ADP + 3 H+ + NADH + 2 phosphate  (cytosol)

14. 3-Dimethylubiquinonol 3-methyltransferase, EC 2.1.1.64
   2-Octaprenyl-3-methyl-5-hydroxy-6-methoxy-1,4-benzoquinol + S-Adenosyl-L-methionine => S-Adenosyl-L-homocysteine + H+ + Ubiquinol-8  (cytosol)

15. isochorismate synthase, EC 5.4.99.6
   chorismate <=> Isochorismate  (cytosol)
   Genes: 990282.4.2446.peg

16. 2-succinyl-5-enolpyruvyl-6-hydroxy-3-cyclohexene-1-carboxylic-acid synthase, EC 2.2.1.9
   2-Oxoglutarate + H+ + Isochorismate => 2-Succinyl-5-enolpyruvyl-6-hydroxy-3-cyclohexene-1-carboxylate + CO2  (cytosol)
   Genes: 990282.4.2445.peg

17. 2-succinyl-6-hydroxy-2,4-cyclohexadiene-1-carboxylate synthase, EC 4.2.99.20
   2-Succinyl-5-enolpyruvyl-6-hydroxy-3-cyclohexene-1-carboxylate => 2-Succinyl-6-hydroxy-2,4-cyclohexadiene-1-carboxylate + Pyruvate  (cytosol)
   Genes: 990282.4.2444.peg

18. O-succinylbenzoate-CoA synthase, EC 4.2.1.-
   2-Succinyl-6-hydroxy-2,4-cyclohexadiene-1-carboxylate => H2O + o-Succinylbenzoate  (cytosol)
   Genes: 990282.4.2442.peg

19. o-succinylbenzoate-CoA ligase, EC 6.2.1.26
   ATP + CoA + o-Succinylbenzoate => AMP + Diphosphate + O-Succinylbenzoyl-CoA  (cytosol)
   Genes: 990282.4.2441.peg

20. 1,4-dihydroxy-2-naphthoyl-CoA synthase
   H+ + O-Succinylbenzoyl-CoA => 1,4-Dihydroxy-2-naphthoyl-CoA + H2O  (cytosol)
   Genes: STMUK_RS11850 or STMUK_RS15765

21. 1,4-dihydroxy-2-naphthoyl-CoA hydrolase
   1,4-Dihydroxy-2-naphthoyl-CoA + H2O => CoA + 1,4-Dihydroxy-2-naphthoate + H+  (cytosol)
   Genes: 990282.4.1394.peg

22. 1,4-dihydroxy-2-naphthoate octaprenyltransferase
   1,4-Dihydroxy-2-naphthoate + all-trans-Octaprenyl diphosphate => 2-Demethylmenaquinone 8 + CO2 + H+ + Diphosphate  (cytosol)
   Genes: 990282.4.4262.peg

23. naphthoate synthase, EC 4.1.3.36
   O-Succinylbenzoyl-CoA => CoA + 1,4-Dihydroxy-2-naphthoate  (cytosol)
   Genes: 990282.4.2443.peg

Genes: 990282.4.712_16.peg, 990282.4.3193.peg, 990282.4.4137.peg, 990282.4.4403_1.peg, 990282.4.4262.peg, STMUK_RS11850, STMUK_RS15765, 990282.4.2411_11.peg, 990282.4.4404_4.peg, 990282.4.2446.peg, 990282.4.1394.peg, 990282.4.2443.peg, 990282.4.4145_6.peg, 990282.4.2445.peg, 990282.4.2444.peg, 990282.4.2441.peg, 990282.4.2442.peg

Subsystem: Ubiquinone and other terpenoid-quinone biosynthesis